AGORA2 Turicibacter sp H121: Vitamin B2 metabolism
Organism: Turicibacter sp H121
4 reactions and 4 genes.

- ATP + GTP → AMP + Guanosine 3-diphosphate 5-triphosphate + H+ in the cytosol. GTP diphosphokinase (EC 2.7.6.5), encoded by AT726_RS01935 or AT726_RS03025.
- H2O + NMN → phosphate + N-Ribosylnicotinamide in the cytosol. 5-Nucleotidase (dTMP) (EC 3.1.3.35, 3.1.3.5, 3.1.3.89), encoded by AT726_RS02105.
- ATP + Riboflavin → ADP + FMN + H+ in the cytosol. Riboflavin Kinase (EC 2.7.1.26), encoded by AT726_RS00330 and AT726_RS00330.
- ATP + FMN + H+ → FAD + Diphosphate in the cytosol. FMN Adenylyltransferase (EC 2.7.7.2), encoded by AT726_RS00330 and AT726_RS00330.

Genes: AT726_RS00330, AT726_RS01935, AT726_RS03025, AT726_RS02105